ECO_iJO1366 (wbryant/incognito): Exchange and demand reactions
Organism: Escherichia coli str. K-12 substr. MG1655
330 reactions.

Boundary reactions, cytoplasm, leaves the system: p-Cresol; 5'-deoxyribose; Aminoacetaldehyde; S-Adenosyl-4-methylthio-2-oxobutanoate; (2R,4S)-2-methyl-2,3,3,4-tetrahydroxytetrahydrofuran; Oxamate.

Boundary reactions, extracellular, leaves the system: (R)-Propane-1,2-diol; (S)-Propane-1,2-diol; 1,4-alpha-D-glucan; 1,5-Diaminopentane; 2',3'-Cyclic AMP; 2',3'-Cyclic CMP; 2',3'-Cyclic GMP; 2',3'-Cyclic UMP; 2,3-diaminopropionate; meso-2,6-Diaminoheptanedioate; 2-Dehydro-3-deoxy-D-gluconate; 3,4-Dihydroxyphenylacetaldehyde; 3'-AMP; 3'-cmp; 3'-GMP; 3-hydroxycinnamic acid; 3-Hydroxypropanoate; 3-(3-hydroxy-phenyl)propionate; 3'-UMP; 4-Aminobutanoate; 4-Hydroxyphenylacetaldehyde; 5-Dehydro-D-gluconate; 5-Methylthio-D-ribose; L-alanine-D-glutamate; L-alanine-D-glutamate-meso-2,6-diaminoheptanedioate; L-alanine-D-glutamate-meso-2,6-diaminoheptanedioate-D-alanine; L-alanine-L-glutamate; Acetate; Acetoacetate; Acetaldehyde; N-Acetyl-D-galactosamine; N-Acetyl-D-galactosamine 1-phosphate; N-Acetyl-D-glucosamine; N-Acetyl-D-glucosamine 1-phosphate; N-Acetyl-D-mannosamine; N-Acetylmuramate; N-Acetylneuraminate; 4-Amino-4-deoxy-L-arabinose modified core oligosaccharide lipid A; O-Acetyl-L-serine; Adenine; Adenosine; Adenosylcobalamin; silver; Agmatine; 2-Oxoglutarate; beta-Alanine; D-Alanine; L-Alanine; D-Alanyl-D-alanine; D-Allose; Allantoin; AMP; N-Acetyl-D-glucosamine(anhydrous)N-Acetylmuramic acid; L-Arabinose; Arbutin; aerobactin minus Fe3; Aerobactin; L-Arginine; L-Ascorbate; L-Asparagine; arsenite; L-Aspartate; Biotin; Butyrate (n-C4:0); butanesulfonate; Cobinamide; Cadmium; Cys-Gly; Choline; N,N'-diacetylchitobiose; Citrate; Chloramphenicol; CMP; core oligosaccharide lipid A; core oligosaccharide lipid A diphosphate; coprogen; coprogen unloaded (no Fe(III)); L-Carnitine; D-Carnitine; Cytosine; Cu+; Hydrogen cyanide; Cyanate; D-Cysteine; L-Cysteine; Cytidine; Deoxyadenosine; dAMP; Decanoate (n-C10:0); dCMP; Deoxycytidine; Dodecanoate (n-C12:0); dGMP; Deoxyguanosine; Dihydroxyacetone; dIMP; Deoxyinosine; Dimethyl sulfide; Dimethyl sulfoxide; Dopamine; doxorubicin; dTMP; dUMP; Deoxyuridine; (enterobacterial common antigen)x4 core oligosaccharide lipid A; phosphoethanolamine KDO(2)-lipid (A); Enterochelin; Ethanolamine; ethanesulfonate; Ethanol; D-Fructose 6-phosphate; Formaldehyde; Fe(III)dicitrate; ferric 2,3-dihydroxybenzoylserine; Fe(III)hydroxamate; Fe(III)hydoxamate, unloaded; Ferrichrome; Ferrichrome minus Fe(III); Fe-enterobactin; ferroxamine; ferroxamine minus Fe(3); Formate; D-Fructose; fructoselysine; D-Fructuronate; L-Fucose; Fumarate; fusidic acid; D-Glucose 1-phosphate; sn-Glycero-3-phosphocholine; sn-Glycero-3-phosphoethanolamine; Glycerophosphoglycerol; sn-Glycero-3-phospho-1-inositol; Glycerophosphoserine; D-Glucose 6-phosphate; D-Galactose; beta D-Galactose; alpha-D-Galactose 1-phosphate; D-Galactarate; D-Galactonate; L-Galactonate; Galactitol; D-Galacturonate; D-Glucosamine; D-Glucosamine 6-phosphate; gamma-butyrobetaine; GDP; D-Gluconate; D-Glucarate; D-Glucuronate.

Boundary reactions, extracellular, leaves the system: D-Glucuronate 1-phosphate; L-Glutamine; L-Glutamate; Glycine; D-Glyceraldehyde; Glycine betaine; Glycerol; (R)-Glycerate; Glycerol 2-phosphate; Glycerol 3-phosphate; Glycolate; GMP; Guanosine; Oxidized glutathione; Reduced glutathione; GTP; Guanine; H2; Hydrogen peroxide; Hydrogen sulfide; hepta-acylated core oligosaccharide lipid A (E. coli); hepta-acylated KDO(2)-lipid (A); Hexadecanoate (n-C16:0); Hexadecenoate (n-C16:1); Hg2+; L-Histidine; L-Homoserine; Hexanoate (n-C6:0); Hypoxanthine; L-Idonate; L-Isoleucine; IMP; Indole; myo-Inositol; Inosine; Isethionic acid; KDO(2)-lipid IV(A); D-Lactate; L-Lactate; Lactose; L-Leucine; KDO(2)-lipid (A); cold adapted KDO(2)-lipid (A); Lipoate; L-Lysine; L-Lyxose; D-Malate; L-Malate; Maltose; Maltohexaose; Maltopentaose; Maltotriose; Maltotetraose; D-Mannose; D-Mannose 6-phosphate; 2(alpha-D-Mannosyl)-D-glycerate; Melibiose; Methanol; D-Methionine; L-Methionine; L-methionine-R-sulfoxide; L-Methionine Sulfoxide; minocycline; myo-Inositol hexakisphosphate; S-Methyl-L-methionine; D-Mannitol; methanesulfonate; Nitrous oxide; Nicotinate; NMN; Nitric oxide; Nitrite; Nitrate; novobiocin; (O16 antigen)x4 core oligosaccharide lipid A; Superoxide anion; octadecanoate (n-C18:0); octadecenoate (n-C18:1); octanoate (n-C8:0); Ornithine; Orotate; Phenylacetaldehyde; Phenethylamine; L-Phenylalanine; Protoheme; (R)-Pantothenate; Propionate (n-C3:0); Propanal; Phenylpropanoate; Phosphonate; L-Proline; L-Prolinylglycine; psicoselysine; O-Phospho-L-serine; Putrescine; Pyridoxamine; Pyridoxal; Pyridoxine; Pyruvate; Quinate; alpha-D-Ribose 5-phosphate; rifampin; D-Ribose; L-Rhamnose; D-Sorbitol; D-Serine; L-Serine; Shikimate; sulfur dioxide; Sulfite; Spermidine; Succinate; Sucrose; sulfoacetate; D-tartrate; L-tartrate; Taurine; Thiocyanate; Thiamin; L-Threonine; L-Threonine O-3-phosphate; Thymine; Thymidine; trimethylamine; Trimethylamine N-oxide; Trehalose; L-Tryptophan; Thiosulfate; tetradecanoate (n-C14:0); tetradecenoate (n-C14:1); tetracycline; Tyramine; L-Tyrosine; Phosphotyrosine; UDP-N-acetyl-D-glucosamine; UDP-N-acetyl-D-galactosamine; UDPglucose; UDPgalactose; UDP-D-glucuronate; UMP; Uracil; Urea; Uridine; L-Valine; Xanthine; Xanthosine 5'-phosphate; Xanthosine; D-Xylose; L-Xylulose.

Boundary reactions, extracellular, both ways: Calcium; Cob(I)alamin; Chloride; CO2; Co2+; Cu2+; Fe2+; Fe3+; D-Glucose; H+; H2O; potassium; magnesium; Mn2+; Molybdate; Sodium; Ammonium; nickel; O2; Phosphate; Selenate; selenite; Sulfate; tungstate; Zinc.